Cardiolipin Biosynthesis CL(14:0/i-15:0/i-22:0/a-25:0) (SMP0277953)

Organism: Mus musculus
Category: Metabolite Pathway / Metabolic

Summary:
Cardiolipin (CL) is an important component of the inner mitochondrial membrane where it constitutes about 20% of the total lipid composition. It is essential for the optimal function of numerous enzymes that are involved in mitochondrial energy metabolism (Wikipedia). Cardiolipin biosynthesis occurs mainly in the mitochondria, but there also exists an alternative synthesis route for CDP-diacylglycerol that takes place in the endoplasmic reticulum. This second route may supplement this pathway. All membrane-localized enzymes are coloured dark green in the image. First, dihydroxyacetone phosphate (or glycerone phosphate) from glycolysis is used by the cytosolic enzyme glycerol-3-phosphate dehydrogenase [NAD(+)] to synthesize sn-glycerol 3-phosphate. Second, the mitochondrial outer membrane enzyme glycerol-3-phosphate acyltransferase esterifies an acyl-group to the sn-1 position of sn-glycerol 3-phosphate to form 1-acyl-sn-glycerol 3-phosphate (lysophosphatidic acid or LPA). Third, the enzyme 1-acyl-sn-glycerol-3-phosphate acyltransferase converts LPA into phosphatidic acid (PA or 1,2-diacyl-sn-glycerol 3-phosphate) by esterifying an acyl-group to the sn-2 position of the glycerol backbone. PA is then transferred to the inner mitochondrial membrane to continue cardiolipin synthesis. Fourth, magnesium-dependent phosphatidate cytidylyltransferase catalyzes the conversion of PA into CDP-diacylglycerol. Fifth, CDP-diacylglycerol--glycerol-3-phosphate 3-phosphatidyltransferase synthesizes phosphatidylglycerophosphate (PGP). Sixth, phosphatidylglycerophosphatase and protein-tyrosine phosphatase dephosphorylates PGP to form phosphatidylglycerol (PG). Last, cardiolipin synthase catalyzes the synthesis of cardiolipin by transferring a phosphatidyl group from a second CDP-diacylglycerol to PG. It requires a divalent metal cation cofactor.

References:
PMID 3027100, PMID 3755721, PMID 3015943, PMID 1721057, PMID 16682971, PMID 16141072